Propanoate metabolism in Streptococcus pneumoniae GA44128
Subsystem of AGORA2 Streptococcus pneumoniae GA44128, a genome-scale metabolic model of Streptococcus pneumoniae GA44128, version 2.01. It holds 3 reactions and 4 genes.

1. 2-Oxobutanoate formate lyase, EC 2.3.1.54
   2-Oxobutanoate + CoA -> Formate + Propanoyl-CoA  (cytosol)
   Genes: CN71_RS05505 or CN71_RS04535

2. Phosphate acetyltransferase, EC 2.3.1.8
   phosphate + Propanoyl-CoA -> CoA + Propanoyl phosphate  (cytosol)
   Genes: CN71_RS08750

3. Propionate kinase, EC 2.7.2.1
   ADP + Propanoyl phosphate <-> ATP + Propionate  (cytosol)
   Genes: CN71_RS13025